One subsystem of 55148.0 (lanl/friendlyNets), a genome-scale metabolic model of Deinococcus proteolyticus: 20 reactions and 19 genes.
The model file names no subsystems; reactions are grouped by the subsystem or pathway that their identifiers have in BiGG, VMH, KEGG or MetaCyc, so a group may be only a fragment of its pathway.

- L-Arginine + H+ → Agmatine + CO2 in the cytosol. L-arginine carboxy-lyase (agmatine-forming) (EC 4.1.1.19), encoded by ADY25759.1.
- H2O + Agmatine → NH3 + N-Carbamoylputrescine in the cytosol. Agmatine iminohydrolase (EC 3.5.3.12), encoded by ADY27120.1.
- N-Carbamoylputrescine + H2O + 2 H+ → Putrescine + CO2 + NH3 in the cytosol. N-Carbamoylputrescine amidohydrolase (EC 3.5.1.53), encoded by ADY25622.1.
- NADPH + H+ + Putrescine + L-Aspartate4-semialdehyde ⇌ H2O + NADP + (2S)-2-amino-5-[(3-aminopropyl)amino]pentanoate in the cytosol. carboxyspermidine:NADP+ oxidoreductase (EC 1.5.1.-, 1.5.1.43), encoded by ADY26160.1.
- (2S)-2-amino-5-[(3-aminopropyl)amino]pentanoate + H+ → Spermidine + CO2 in the cytosol. carboxyspermidine carboxy-lyase (spermidine-forming) (EC 4.1.1.-, 4.1.1.96), encoded by ADY27148.1.
- H2O + L-Arginine → Urea + Ornithine in the cytosol. L-Arginine amidinohydrolase (EC 3.5.3.1), encoded by ADY25623.1.
- Ornithine → NH3 + L-Proline in the cytosol. L-ornithine ammonia-lyase (cyclizing; L-proline-forming) (EC 4.3.1.12), encoded by ADY26443.1 or ADY26207.1.
- FAD + L-Proline ⇌ 1-Pyrroline-5-carboxylate + FADH2 in the cytosol. Proline dehydrogenase (EC 1.5.99.8), encoded by ADY26965.1.
- NADP + L-Proline ⇌ NADPH + 2 H+ + 1-Pyrroline-5-carboxylate in the cytosol. L-Proline:NADP+ 5-oxidoreductase (EC 1.5.1.2), encoded by ADY26246.1.
- NAD + L-Proline ⇌ NADH + 2 H+ + 1-Pyrroline-5-carboxylate in the cytosol. L-Proline:NAD+ 5-oxidoreductase (EC 1.5.1.2), encoded by ADY26246.1.
- N-Acetylornithine + H2O ⇌ Acetate + Ornithine in the cytosol. N2-Acetyl-L-ornithine amidohydrolase (EC 3.5.1.14, 3.5.1.16), encoded by ADY26987.1 or ADY26230.1.
- N-Acetyl-L-citrulline + H2O ⇌ Acetate + Citrulline in the cytosol. N-acetyl-L-citrulline amidohydrolase (EC 3.5.1.16), encoded by ADY26987.1 or ADY26230.1.
- 2-Oxoglutarate + Ornithine ⇌ L-Glutamate + L-Glutamate5-semialdehyde in the cytosol. L-Ornithine:2-oxo-acid aminotransferase (EC 2.6.1.13), encoded by ADY26301.1.
- L-Glutamate + ATP → L-Glutamyl 5-phosphate + ADP in the cytosol. ATP:L-glutamate 5-phosphotransferase (EC 2.7.2.11), encoded by ADY27340.1.
- NADPH + H+ + L-Glutamyl 5-phosphate → L-Glutamate5-semialdehyde + NADP + Phosphate in the cytosol. L-glutamate-5-semialdehyde:NADP+ 5-oxidoreductase (phosphorylating) (EC 1.2.1.41), encoded by ADY27339.1.
- H2O + NAD + L-Glutamate5-semialdehyde → NADH + L-Glutamate + 2 H+ in the cytosol. L-Glutamate 5-semialdehyde:NAD+ oxidoreductase (EC 1.2.1.88, 1.5.1.12), encoded by ADY26967.1.
- L-Glutamate5-semialdehyde → H2O + H+ + 1-Pyrroline-5-carboxylate in the cytosol. L-glutamate 5-semialdehyde dehydratase (spontaneous), no gene assigned.
- Ornithine + Carbamoylphosphate → Phosphate + H+ + Citrulline in the cytosol. Carbamoyl-phosphate:L-ornithine carbamoyltransferase (EC 2.1.3.3), encoded by ADY27216.1.
- Allophanate + H2O + 3 H+ → 2 CO2 + 2 NH3 in the cytosol. Urea-1-carboxylate amidohydrolase (EC 3.5.1.54), encoded by ADY27635.1.
- NADPH + O2 + L-Arginine + H+ → H2O + NADP + N-(omega)-Hydroxyarginine in the cytosol. L-Arginine,NADPH:oxygen oxidoreductase (N-(omega)-hydroxyarginine-forming) (EC 1.14.13.39), encoded by ADY25693.1.

Subsystem: Arginine and proline metabolism